Pyrimidine catabolism in Mycoplasma hyopneumoniae 232
Subsystem of AGORA2 Mycoplasma hyopneumoniae 232, a genome-scale metabolic model of Mycoplasma hyopneumoniae 232, version 2.01. It holds 10 reactions and 5 genes.
Reactions are grouped by the subsystem they have in other AGORA2 strains.

reaction | equation | compartment | EC | gene rule | PMID
dCTP aminohydrolase (dUMP-forming) | dCTP + 2 H2O → dUMP + Ammonium + Diphosphate | cytoplasm | - | MHP_RS01125 or WP_011206062.1 | -
5-Nucleotidase (dUMP) | dUMP + H2O → Deoxyuridine + phosphate | cytoplasm | 3.1.3.5, 3.1.3.89 | MHP_RS03290 | -
5-Nucleotidase (UMP) | H2O + UMP → phosphate + Uridine | cytoplasm | 3.1.3.5 | MHP_RS03290 | -
Pyrimidine-Nucleoside Phosphorylase (Uracil) | phosphate + Uridine ⇌ alpha-D-Ribose 1-phosphate + uracil | cytoplasm | 2.4.2.2, 2.4.2.3 | MHP_RS01560 or WP_011206135.1 | -
pyrimidine-nucleoside phosphorylase (cytosine) | cytosine + alpha-D-Ribose 1-phosphate → Cytidine + phosphate | cytoplasm | 2.4.2.2 | MHP_RS01560 or WP_011206135.1 | -
Cytidine Deaminase | Cytidine + H2O + H+ → Ammonium + Uridine | cytoplasm | 3.5.4.5 | WP_011206062.1 or MHP_RS01125 | -
5-Nucleotidase (dCMP) | dCMP + H2O → Deoxycytidine + phosphate | cytoplasm | 3.1.3.5, 3.1.3.89 | MHP_RS03290 | -
Deoxycytidine Deaminase | Deoxycytidine + H2O + H+ → Deoxyuridine + Ammonium | cytoplasm | 3.5.4.5 | MHP_RS01125 or WP_011206062.1 | -
5-Nucleotidase (CMP) | CMP + H2O → Cytidine + phosphate | cytoplasm | 3.1.3.5, 3.1.3.91 | MHP_RS03290 | -
5-Nucleotidase (dTMP) | dTMP + H2O → phosphate + Thymidine | cytoplasm | 3.1.3.35, 3.1.3.5, 3.1.3.89 | MHP_RS03290 | -